Pathway: Aminoacyl-tRNA biosynthesis - Prochlorococcus marinus MIT 9211
KEGG pathway pmj00970
Organism: Prochlorococcus marinus MIT 9211 (Prokaryotes > Bacteria > Cyanobacteriota > Prochlorococcus)
The steps and any description are KEGG's general ones. This genome's genes are matched to them by orthology.
Class: Genetic Information Processing > Translation

Reactions
  L-Tyrosine => L-Tyrosyl-tRNA(Tyr). ATP + L-Tyrosine + tRNA(Tyr) <=> AMP + Diphosphate + L-Tyrosyl-tRNA(Tyr) (R02918, EC 6.1.1.1). Catalysed by tyrosyl-tRNA synthetase: tyrS (P9211_13831).
  L-Alanine => L-Alanyl-tRNA. ATP + L-Alanine + tRNA(Ala) <=> AMP + Diphosphate + L-Alanyl-tRNA (R03038, EC 6.1.1.7). Catalysed by alanyl-tRNA synthetase: alaS (P9211_00511).
  L-Arginine => L-Arginyl-tRNA(Arg). ATP + L-Arginine + tRNA(Arg) <=> AMP + Diphosphate + L-Arginyl-tRNA(Arg) (R03646, EC 6.1.1.19). Catalysed by arginyl-tRNA synthetase: argS (P9211_02051).
  L-Asparaginyl-tRNA(Asn) => L-Aspartyl-tRNA(Asn). L-Asparaginyl-tRNA(Asn) + L-Glutamate + Orthophosphate + ADP <=> L-Aspartyl-tRNA(Asn) + L-Glutamine + ATP + H2O (R04212, EC 6.3.5.6). Catalysed by aspartyl-tRNA(Asn)/glutamyl-tRNA(Gln) amidotransferase subunit A: gatA (P9211_06981); aspartyl-tRNA(Asn)/glutamyl-tRNA(Gln) amidotransferase subunit B: gatB (P9211_00551); aspartyl-tRNA(Asn)/glutamyl-tRNA(Gln) amidotransferase subunit C: gatC (P9211_02581).
  L-Cysteine => L-Cysteinyl-tRNA(Cys). ATP + L-Cysteine + tRNA(Cys) <=> AMP + Diphosphate + L-Cysteinyl-tRNA(Cys) (R03650, EC 6.1.1.16). Catalysed by cysteinyl-tRNA synthetase: cysS (P9211_12151).
  Glutaminyl-tRNA => L-Glutamyl-tRNA(Gln). Glutaminyl-tRNA + L-Glutamate + Orthophosphate + ADP <=> L-Glutamyl-tRNA(Gln) + L-Glutamine + ATP + H2O (R03905, EC 6.3.5.7). Catalysed by aspartyl-tRNA(Asn)/glutamyl-tRNA(Gln) amidotransferase subunit A: gatA; aspartyl-tRNA(Asn)/glutamyl-tRNA(Gln) amidotransferase subunit B: gatB; aspartyl-tRNA(Asn)/glutamyl-tRNA(Gln) amidotransferase subunit C: gatC.
  Glycine => Glycyl-tRNA(Gly). ATP + Glycine + tRNA(Gly) <=> AMP + Diphosphate + Glycyl-tRNA(Gly) (R03654, EC 6.1.1.14). Catalysed by glycyl-tRNA synthetase alpha chain: glyQ (P9211_12601); glycyl-tRNA synthetase beta chain: glyS (P9211_10041).
  L-Histidine => L-Histidyl-tRNA(His). ATP + L-Histidine + tRNA(His) <=> AMP + Diphosphate + L-Histidyl-tRNA(His) (R03655, EC 6.1.1.21). Catalysed by histidyl-tRNA synthetase: hisS (P9211_07281).
  L-Isoleucine => L-Isoleucyl-tRNA(Ile). ATP + L-Isoleucine + tRNA(Ile) <=> AMP + Diphosphate + L-Isoleucyl-tRNA(Ile) (R03656, EC 6.1.1.5). Catalysed by isoleucyl-tRNA synthetase: ileS (P9211_02611).
  L-Leucine => L-Leucyl-tRNA. ATP + L-Leucine + tRNA(Leu) <=> AMP + Diphosphate + L-Leucyl-tRNA (R03657, EC 6.1.1.4). Catalysed by leucyl-tRNA synthetase: leuS (P9211_08751).
  L-Lysine => L-Lysyl-tRNA. ATP + L-Lysine + tRNA(Lys) <=> AMP + Diphosphate + L-Lysyl-tRNA (R03658, EC 6.1.1.6). Catalysed by lysyl-tRNA synthetase, class II: lysS (P9211_17441).
  L-Methionine => L-Methionyl-tRNA. ATP + L-Methionine + tRNA(Met) <=> AMP + Diphosphate + L-Methionyl-tRNA (R03659, EC 6.1.1.10). Catalysed by methionyl-tRNA synthetase: metG (P9211_08971).
  L-Methionyl-tRNA + 10-Formyltetrahydrofolate <=> Tetrahydrofolate + N-Formylmethionyl-tRNA (R03940, EC 2.1.2.9). Catalysed by methionyl-tRNA formyltransferase: fmt (P9211_09241).
  L-Phenylalanine => L-Phenylalanyl-tRNA(Phe). ATP + L-Phenylalanine + tRNA(Phe) <=> AMP + Diphosphate + L-Phenylalanyl-tRNA(Phe) (R03660, EC 6.1.1.20). Catalysed by phenylalanyl-tRNA synthetase alpha chain: pheS (P9211_13141); phenylalanyl-tRNA synthetase beta chain: pheT (P9211_08931).
  L-Proline => L-Prolyl-tRNA(Pro). ATP + L-Proline + tRNA(Pro) <=> AMP + Diphosphate + L-Prolyl-tRNA(Pro) (R03661, EC 6.1.1.15). Catalysed by prolyl-tRNA synthetase: proS (P9211_05091).
  L-Serine => L-Seryl-tRNA(Ser). ATP + L-Serine + tRNA(Ser) <=> AMP + Diphosphate + L-Seryl-tRNA(Ser) (R03662, EC 6.1.1.11). Catalysed by seryl-tRNA synthetase: serS (P9211_12751).
  L-Threonine => L-Threonyl-tRNA(Thr). ATP + L-Threonine + tRNA(Thr) <=> AMP + Diphosphate + L-Threonyl-tRNA(Thr) (R03663, EC 6.1.1.3). Catalysed by threonyl-tRNA synthetase: thrS (P9211_10531).
  L-Tryptophan => L-Tryptophanyl-tRNA(Trp). ATP + L-Tryptophan + tRNA(Trp) <=> AMP + Diphosphate + L-Tryptophanyl-tRNA(Trp) (R03664, EC 6.1.1.2). Catalysed by tryptophanyl-tRNA synthetase: trpS (P9211_10521).
  L-Valine => L-Valyl-tRNA(Val). ATP + L-Valine + tRNA(Val) <=> AMP + Diphosphate + L-Valyl-tRNA(Val) (R03665, EC 6.1.1.9). Catalysed by valyl-tRNA synthetase: valS (P9211_18101).
  L-Aspartate => L-Aspartyl-tRNA(Asp). tRNA(Asp) + L-Aspartate + ATP <=> L-Aspartyl-tRNA(Asp) + Diphosphate + AMP (R05577, EC 6.1.1.12). Catalysed by aspartyl-tRNA synthetase: aspS (P9211_18201).
  L-Glutamate => L-Glutamyl-tRNA(Glu). tRNA(Glu) + L-Glutamate + ATP <=> L-Glutamyl-tRNA(Glu) + Diphosphate + AMP (R05578, EC 6.1.1.17). Catalysed by glutamyl-tRNA synthetase: gltX (P9211_04741), P9211_13731.
  L-Serine => L-Seryl-tRNA(Sec). ATP + L-Serine + tRNA(Sec) <=> AMP + Diphosphate + L-Seryl-tRNA(Sec) (R08218, EC 6.1.1.11). Catalysed by seryl-tRNA synthetase: serS.

Other genes on the map
  P9211_tRNA1309372: tRNA-Ala [K14218]
  P9211_tRNA1309346: tRNA-Ala [K14218]
  P9211_tRNA1309359: tRNA-Arg [K14219]
  P9211_tRNA1309368: tRNA-Arg [K14219]
  P9211_tRNA1309379: tRNA-Arg [K14219]
  P9211_tRNA1309364: tRNA-Arg [K14219]
  P9211_tRNA1309370: tRNA-Asn [K14220]
  P9211_tRNA1309352: tRNA-Asp [K14221]
  P9211_tRNA1309369: tRNA-Cys [K14222]
  P9211_tRNA1309367: tRNA-Gln [K14223]
  P9211_tRNA1309378: tRNA-Glu [K14224]
  P9211_tRNA1309363: tRNA-Gly [K14225]
  P9211_tRNA1309383: tRNA-Gly [K14225]
  P9211_tRNA1309344: tRNA-Gly [K14225]
  P9211_tRNA1309381: tRNA-His [K14226]
  P9211_tRNA1309371: tRNA-Ile [K14227]
  P9211_tRNA1309380: tRNA-Leu [K14228]
  P9211_tRNA1309361: tRNA-Leu [K14228]
  P9211_tRNA1309350: tRNA-Leu [K14228]
  P9211_tRNA1309345: tRNA-Leu [K14228]
  P9211_tRNA1309360: tRNA-Leu [K14228]
  P9211_tRNA1309373: tRNA-Lys [K14229]
  P9211_tRNA1309377: tRNA-Met [K14230]
  P9211_tRNA1309376: tRNA-Met [K14230]
  P9211_tRNA1309358: tRNA-Met [K14230]
  P9211_tRNA1309357: tRNA-Phe [K14231]
  P9211_tRNA1309374: tRNA-Pro [K14232]
  P9211_tRNA1309349: tRNA-Pro [K14232]
  P9211_tRNA1309348: tRNA-Ser [K14233]
  P9211_tRNA1309347: tRNA-Ser [K14233]
  P9211_tRNA1309365: tRNA-Ser [K14233]
  P9211_tRNA1309375: tRNA-Ser [K14233]
  P9211_tRNA1309354: tRNA-Thr [K14234]
  P9211_tRNA1309355: tRNA-Thr [K14234]
  P9211_tRNA1309366: tRNA-Thr [K14234]
  P9211_tRNA1309356: tRNA-Thr [K14234]
  P9211_tRNA1309351: tRNA-Trp [K14235]
  P9211_tRNA1309353: tRNA-Tyr [K14236]
  P9211_tRNA1309382: tRNA-Val [K14237]
  P9211_tRNA1309362: tRNA-Val [K14237]
